Dioxin degradation in Slackia heliotrinireducens (strain ATCC 29202 / DSM 20476 / NCTC 11029 / RHS 1)
Subsystem of Path2Models BMID000000140589, a genome-scale metabolic model of Slackia heliotrinireducens (strain ATCC 29202 / DSM 20476 / NCTC 11029 / RHS 1). It holds 1 reaction and 1 gene.
The model assigns no subsystems; reactions are grouped by the KEGG pathway of their KEGG reaction, so a group may be only a fragment of its pathway. Arrows are two-way because the pipeline did not curate directions.

1. acetaldehyde:NAD+ oxidoreductase (CoA-acetylating) (MNXR353_i), EC 1.2.1.10
   H(+) + NADH(2-) + acetyl-CoA(4-) ⇌ CoA + acetaldehyde + NAD(+)  (intracellular)
   Genes: MetaCyc_GH2I_2555_MONOMER